# Glycine, serine and threonine metabolism - Streptomyces sp. Go40/10
KEGG pathway stgo00260
Organism: Streptomyces sp. Go40/10 (Prokaryotes > Bacteria > Actinomycetota > Streptomyces)
Projected from a reference pathway through KEGG orthologs, so not all of it need apply to this organism.
Only part of this genome's gene assignments is listed here.
Class: Metabolism > Amino acid metabolism

Serine is derived from 3-phospho-D-glycerate, an intermediate of glycolysis, and glycine is derived from serine. Threonine is an essential amino acid, which animals cannot synthesize. In bacteria and plants, threonine is derived from aspartate.

Ectoine biosynthesis, aspartate => ectoine (module M00033, complete in this genome)
1. L-Aspartate => 4-Phospho-L-aspartate. ATP + L-Aspartate <=> ADP + 4-Phospho-L-aspartate (R00480, EC 2.7.2.4). Catalysed by aspartate kinase: KBP30_22280.
2. 4-Phospho-L-aspartate => L-Aspartate 4-semialdehyde. L-Aspartate 4-semialdehyde + Orthophosphate + NADP+ <=> 4-Phospho-L-aspartate + NADPH + H+ (R02291, EC 1.2.1.11). Catalysed by aspartate-semialdehyde dehydrogenase: KBP30_26315.
3. L-Aspartate 4-semialdehyde => L-2,4-Diaminobutanoate. Reaction R06977.
4. L-2,4-Diaminobutanoate => N(gamma)-Acetyldiaminobutyrate. L-2,4-Diaminobutanoate + Acetyl-CoA <=> N(gamma)-Acetyldiaminobutyrate + CoA (R06978, EC 2.3.1.178). Catalysed by L-2,4-diaminobutyric acid acetyltransferase: ectA (KBP30_30770), ectA (KBP30_33855).
5. N(gamma)-Acetyldiaminobutyrate => Ectoine. N(gamma)-Acetyldiaminobutyrate <=> H2O + Ectoine (R06979, EC 4.2.1.108). Catalysed by L-ectoine synthase: KBP30_30760.

Serine biosynthesis, glycerate-3P => serine (module M00020, complete in this genome)
1. 3-Phospho-D-glycerate <=> 3-Phosphonooxypyruvate. 3-Phospho-D-glycerate + NAD+ <=> 3-Phosphonooxypyruvate + NADH + H+ (R01513, EC 1.1.1.95). Catalysed by D-3-phosphoglycerate dehydrogenase / 2-oxoglutarate reductase: KBP30_38990.
2. 3-Phosphonooxypyruvate <=> O-Phospho-L-serine. O-Phospho-L-serine + 2-Oxoglutarate <=> 3-Phosphonooxypyruvate + L-Glutamate (R04173, EC 2.6.1.52). Catalysed by phosphoserine aminotransferase: serC (KBP30_22970).
3. O-Phospho-L-serine => L-Serine. O-Phospho-L-serine + H2O <=> L-Serine + Orthophosphate (R00582, EC 3.1.3.3). Catalysed by phosphoserine phosphatase: serB (KBP30_31055).

Glycine cleavage system (module M00621, complete in this genome)
1. Glycine + Lipoylprotein <=> [Protein]-S8-aminomethyldihydrolipoyllysine + CO2 (R03425, EC 1.4.4.2). Catalysed by glycine cleavage system P protein (glycine dehydrogenase): gcvP (KBP30_33495).
2. [Protein]-S8-aminomethyldihydrolipoyllysine + Tetrahydrofolate <=> Dihydrolipoylprotein + 5,10-Methylenetetrahydrofolate + Ammonia (R04125, EC 2.1.2.10). Catalysed by glycine cleavage system T protein (aminomethyltransferase): gcvT (KBP30_13610).
3. Dihydrolipoylprotein => Lipoylprotein. Dihydrolipoylprotein + NAD+ <=> Lipoylprotein + NADH + H+ (R03815, EC 1.8.1.4). Catalysed by dihydrolipoyl dehydrogenase: lpdA (KBP30_10710), lpdA (KBP30_28825).
4. From the substrate of step 2: Glycine + Tetrahydrofolate => Ammonia + 5,10-Methylenetetrahydrofolate. Glycine + Tetrahydrofolate + NAD+ <=> 5,10-Methylenetetrahydrofolate + Ammonia + CO2 + NADH + H+ (R01221, EC 1.4.1.27). Catalysed by glycine cleavage system P protein (glycine dehydrogenase): gcvP; dihydrolipoyl dehydrogenase: lpdA; glycine cleavage system T protein (aminomethyltransferase): gcvT; glycine cleavage system H protein: gcvH (KBP30_13615).

Threonine biosynthesis, aspartate => homoserine => threonine (module M00018, partly present)
1. L-Aspartate => 4-Phospho-L-aspartate. Reaction R00480 (KBP30_22280), as in step 1 of module M00033.
2. 4-Phospho-L-aspartate => L-Aspartate 4-semialdehyde. Reaction R02291 (KBP30_26315), as in step 2 of module M00033.
3. L-Aspartate 4-semialdehyde <=> L-Homoserine. Reaction R01773 or R01775.
4. L-Homoserine => O-Phospho-L-homoserine. ATP + L-Homoserine <=> ADP + O-Phospho-L-homoserine (R01771, EC 2.7.1.39). Catalysed by homoserine kinase: thrB (KBP30_14195).
5. O-Phospho-L-homoserine => L-Threonine. O-Phospho-L-homoserine + H2O <=> L-Threonine + Orthophosphate (R01466, EC 4.2.3.1). Catalysed by threonine synthase: thrC (KBP30_14200), thrC (KBP30_22620).

Further reactions
- Sarcosine => Glycine. Sarcosine + H2O + Oxygen <=> Glycine + Formaldehyde + Hydrogen peroxide (R00610, EC 1.5.3.1). Catalysed by sarcosine oxidase: solA (KBP30_33310).
- Glycine => Glyoxylate. Glycine + H2O + Oxygen <=> Glyoxylate + Ammonia + Hydrogen peroxide (R00366, EC 1.4.3.3). Catalysed by D-amino-acid oxidase: KBP30_07660.
- Aminoacetone => Methylglyoxal. Aminoacetone + H2O + Oxygen <=> Methylglyoxal + Ammonia + Hydrogen peroxide (R02529, EC 1.4.3.21). Catalysed by primary-amine oxidase: KBP30_10680.
- L-Threonine => L-2-Amino-3-oxobutanoic acid. L-Threonine + NAD+ <=> L-2-Amino-3-oxobutanoic acid + NADH + H+ (R01465, EC 1.1.1.103). Catalysed by threonine 3-dehydrogenase: tdh (KBP30_07425).
- L-Serine => Phosphatidylserine. CDP-diacylglycerol + L-Serine <=> CMP + Phosphatidylserine (R01800, EC 2.7.8.8). Catalysed by CDP-diacylglycerol---serine O-phosphatidyltransferase: pssA (KBP30_08585).
- L-Serine => L-Tryptophan. L-Serine + Indoleglycerol phosphate <=> L-Tryptophan + D-Glyceraldehyde 3-phosphate + H2O (R02722, EC 4.2.1.20). Catalysed by tryptophan synthase alpha chain: trpA (KBP30_29560), trpA (KBP30_41130); tryptophan synthase beta chain: trpB (KBP30_29555); tryptophan synthase beta chain: KBP30_33640.
- 2-Phospho-D-glycerate <=> 3-Phospho-D-glycerate (R01518, EC 5.4.2.11). Catalysed by 2,3-bisphosphoglycerate-dependent phosphoglycerate mutase: KBP30_22385.

Modules complete in this genome
- Serine biosynthesis, glycerate-3P => serine (M00020)
- Ectoine biosynthesis, aspartate => ectoine (M00033)
- Glycine cleavage system (M00621)
